Metabolic pathways - Botrimarina mediterranea (part 2 of 6)
KEGG pathway bmei01100
Organism: Botrimarina mediterranea (Prokaryotes > Bacteria > Planctomycetota > Botrimarina)
The steps and any description are KEGG's general ones. This genome's genes are matched to them by orthology.

[Guanine ribonucleotide biosynthesis, IMP => GDP,GTP (module M00050, complete in this genome)]
(2) Xanthosine 5'-phosphate <=> GMP. ATP + Xanthosine 5'-phosphate + Ammonia <=> AMP + Diphosphate + GMP (R01230, EC 6.3.5.2). Catalysed by GMP synthase (glutamine-hydrolysing): guaA (Spa11_32310). Alternatively: ATP + Xanthosine 5'-phosphate + L-Glutamine + H2O <=> AMP + Diphosphate + GMP + L-Glutamate (R01231, EC 6.3.5.2). Catalysed by GMP synthase (glutamine-hydrolysing): guaA.
(3) GMP <=> GDP. ATP + GMP <=> ADP + GDP (R00332, EC 2.7.4.8). Catalysed by guanylate kinase: gmk (Spa11_12790).
(4) GDP <=> GTP. ATP + GDP <=> ADP + GTP (R00330, EC 2.7.4.6). Catalysed by nucleoside-diphosphate kinase: ndk (Spa11_28130).

[Pyrimidine ribonucleotide biosynthesis, UMP => UDP/UTP,CDP/CTP (module M00052, complete in this genome)]
(1) UMP <=> UDP. ATP + UMP <=> ADP + UDP (R00158, EC 2.7.4.22). Catalysed by uridylate kinase: pyrH (Spa11_46260).
(2) UDP <=> UTP. ATP + UDP <=> ADP + UTP (R00156, EC 2.7.4.6). Catalysed by nucleoside-diphosphate kinase: ndk.
(3) UTP <=> CTP. ATP + UTP + Ammonia <=> ADP + Orthophosphate + CTP (R00571, EC 6.3.4.2). Catalysed by CTP synthase: pyrG (Spa11_08280). Alternatively: ATP + UTP + L-Glutamine + H2O <=> ADP + Orthophosphate + CTP + L-Glutamate (R00573, EC 6.3.4.2). Catalysed by CTP synthase: pyrG.
(4) CTP <=> CDP. ATP + CDP <=> ADP + CTP (R00570, EC 2.7.4.6). Catalysed by nucleoside-diphosphate kinase: ndk.

[NAD biosynthesis, aspartate => quinolinate => NAD (module M00115, complete in this genome)]
(1) L-Aspartate <=> Iminoaspartate. L-Aspartate + Oxygen <=> Iminoaspartate + Hydrogen peroxide (R00481, EC 1.4.3.16). Catalysed by L-aspartate oxidase: nadB (Spa11_37720).
(2) Iminoaspartate <=> Quinolinate. Quinolinate + 2 H2O + Orthophosphate <=> Iminoaspartate + Glycerone phosphate (R04292, EC 2.5.1.72). Catalysed by quinolinate synthase: nadA (Spa11_09340).
(3) Quinolinate <=> Nicotinate D-ribonucleotide. Nicotinate D-ribonucleotide + Diphosphate + CO2 <=> Quinolinate + 5-Phospho-alpha-D-ribose 1-diphosphate (R03348, EC 2.4.2.19). Catalysed by nicotinate-nucleotide pyrophosphorylase (carboxylating): nadC (Spa11_38980).
(4) Nicotinate D-ribonucleotide <=> Deamino-NAD+. ATP + Nicotinate D-ribonucleotide <=> Diphosphate + Deamino-NAD+ (R03005, EC 2.7.7.1, 2.7.7.18). Catalysed by nicotinate-nucleotide adenylyltransferase: nadD_2 (Spa11_42780); HTH-type transcriptional regulator, transcriptional repressor of NAD biosynthesis genes: nadR (Spa11_31870).
(5) Deamino-NAD+ <=> NAD+. ATP + Deamino-NAD+ + L-Glutamine + H2O <=> AMP + Diphosphate + NAD+ + L-Glutamate (R00257, EC 6.3.5.1). Catalysed by NAD+ synthase (glutamine-hydrolysing): nadE (Spa11_15490).

[Coenzyme A biosynthesis, pantothenate => CoA (module M00120, complete in this genome)]
(1) Pantothenate <=> D-4'-Phosphopantothenate. ATP + Pantothenate <=> ADP + D-4'-Phosphopantothenate (R03018, EC 2.7.1.33). Catalysed by type III pantothenate kinase: coaX (Spa11_42710).
(2) D-4'-Phosphopantothenate <=> (R)-4'-Phosphopantothenoyl-L-cysteine. CTP + D-4'-Phosphopantothenate + L-Cysteine <=> CMP + Diphosphate + (R)-4'-Phosphopantothenoyl-L-cysteine (R04231, EC 6.3.2.5). Catalysed by phosphopantothenoylcysteine decarboxylase / phosphopantothenate---cysteine ligase: coaBC_2 (Spa11_15310).
(3) (R)-4'-Phosphopantothenoyl-L-cysteine <=> Pantetheine 4'-phosphate. (R)-4'-Phosphopantothenoyl-L-cysteine <=> Pantetheine 4'-phosphate + CO2 (R03269, EC 4.1.1.36). Catalysed by phosphopantothenoylcysteine decarboxylase / phosphopantothenate---cysteine ligase: coaBC_2.
(4) Pantetheine 4'-phosphate <=> Dephospho-CoA. ATP + Pantetheine 4'-phosphate <=> Diphosphate + Dephospho-CoA (R03035, EC 2.7.7.3). Catalysed by pantetheine-phosphate adenylyltransferase: coaD (Spa11_29570).
(5) Dephospho-CoA <=> CoA. ATP + Dephospho-CoA <=> ADP + CoA (R00130, EC 2.7.1.24). Catalysed by dephospho-CoA kinase: coaE (Spa11_18010).

[Assimilatory sulfate reduction, sulfate => H2S (module M00176, complete in this genome)]
(1) Sulfate <=> Adenylyl sulfate. ATP + Sulfate <=> Diphosphate + Adenylyl sulfate (R00529, EC 2.7.7.4). Catalysed by bifunctional enzyme CysN/CysC: cysNC_1 (Spa11_37910), cysNC_2 (Spa11_45540); sulfate adenylyltransferase subunit 2: cysD_1 (Spa11_37900), cysD_2 (Spa11_45520).
(2) Adenylyl sulfate <=> 3'-Phosphoadenylyl sulfate. ATP + Adenylyl sulfate <=> ADP + 3'-Phosphoadenylyl sulfate (R00509, EC 2.7.1.25). Catalysed by adenylylsulfate kinase: cysC (Spa11_37670); bifunctional enzyme CysN/CysC: cysNC_1, cysNC_2.
(3) 3'-Phosphoadenylyl sulfate <=> Sulfite. Thioredoxin + 3'-Phosphoadenylyl sulfate <=> Thioredoxin disulfide + Sulfite + Adenosine 3',5'-bisphosphate (R02021, EC 1.8.4.8). Catalysed by phosphoadenosine phosphosulfate reductase: cysH (Spa11_05400).
(4) Sulfite <=> Hydrogen sulfide. Hydrogen sulfide + 3 NADP+ + 3 H2O <=> Sulfite + 3 NADPH + 3 H+ (R00858, EC 1.8.1.2). Catalysed by sulfite reductase (NADPH) flavoprotein alpha-component: cysJ (Spa11_21250). Alternatively: Hydrogen sulfide + 6 Oxidized ferredoxin + 3 H2O <=> Sulfite + 6 Reduced ferredoxin + 6 H+ (R00859, EC 1.8.7.1). Catalysed by sulfite reductase (ferredoxin): sir_1 (Spa11_10700).

[Adenine ribonucleotide biosynthesis, IMP => ADP,ATP (module M00049, complete in this genome)]
(1) IMP <=> N6-(1,2-Dicarboxyethyl)-AMP. GTP + IMP + L-Aspartate <=> GDP + Orthophosphate + N6-(1,2-Dicarboxyethyl)-AMP (R01135, EC 6.3.4.4). Catalysed by adenylosuccinate synthase: purA (Spa11_01980).
(2) N6-(1,2-Dicarboxyethyl)-AMP <=> AMP. N6-(1,2-Dicarboxyethyl)-AMP <=> Fumarate + AMP (R01083, EC 4.3.2.2). Catalysed by adenylosuccinate lyase: purB.
(3) AMP <=> ADP. ATP + AMP <=> 2 ADP (R00127, EC 2.7.4.3). Catalysed by adenylate kinase: adk (Spa11_44480).
(4) ADP <=> ATP. ATP + NDP <=> ADP + Nucleoside triphosphate (R00331, EC 2.7.4.6). Catalysed by nucleoside-diphosphate kinase: ndk.

[CMP-KDO biosynthesis, ribulose-5P => CMP-KDO (module M00063, complete in this genome)]
(1) D-Ribulose 5-phosphate <=> D-Arabinose 5-phosphate. D-Arabinose 5-phosphate <=> D-Ribulose 5-phosphate (R01530, EC 5.3.1.13). Catalysed by arabinose-5-phosphate isomerase: kpsF (Spa11_03500).
(2) D-Arabinose 5-phosphate <=> 3-Deoxy-D-manno-octulosonate 8-phosphate. 3-Deoxy-D-manno-octulosonate 8-phosphate + Orthophosphate <=> Phosphoenolpyruvate + D-Arabinose 5-phosphate + H2O (R03254, EC 2.5.1.55). Catalysed by 2-dehydro-3-deoxyphosphooctonate aldolase (KDO 8-P synthase): kdsA (Spa11_35020).
(3) 3-Deoxy-D-manno-octulosonate 8-phosphate <=> 3-Deoxy-D-manno-octulosonate. 3-Deoxy-D-manno-octulosonate 8-phosphate + H2O <=> 3-Deoxy-D-manno-octulosonate + Orthophosphate (R03350, EC 3.1.3.45). Catalysed by 3-deoxy-D-manno-octulosonate 8-phosphate phosphatase (KDO 8-P phosphatase): kdsC (Spa11_03510).
(4) 3-Deoxy-D-manno-octulosonate <=> CMP-3-deoxy-D-manno-octulosonate. CTP + 3-Deoxy-D-manno-octulosonate <=> Diphosphate + CMP-3-deoxy-D-manno-octulosonate (R03351, EC 2.7.7.38). Catalysed by 3-deoxy-manno-octulosonate cytidylyltransferase (CMP-KDO synthetase): kpsU (Spa11_30200).

[Glycine cleavage system (module M00621, complete in this genome)]
(1) Glycine + Lipoylprotein <=> [Protein]-S8-aminomethyldihydrolipoyllysine + CO2 (R03425, EC 1.4.4.2). Catalysed by glycine cleavage system P protein (glycine dehydrogenase) subunit 1: gcvPA (Spa11_37450); glycine cleavage system P protein (glycine dehydrogenase) subunit 2: gcvPB (Spa11_37470).
(2) [Protein]-S8-aminomethyldihydrolipoyllysine + Tetrahydrofolate <=> Dihydrolipoylprotein + 5,10-Methylenetetrahydrofolate + Ammonia (R04125, EC 2.1.2.10). Catalysed by glycine cleavage system T protein (aminomethyltransferase): gcvT (Spa11_37430).
(3) Dihydrolipoylprotein <=> Lipoylprotein. Dihydrolipoylprotein + NAD+ <=> Lipoylprotein + NADH + H+ (R03815, EC 1.8.1.4). Catalysed by dihydrolipoyl dehydrogenase: lpdA.
(4) From the substrate of step 2: Glycine + Tetrahydrofolate <=> Ammonia + 5,10-Methylenetetrahydrofolate. Glycine + Tetrahydrofolate + NAD+ <=> 5,10-Methylenetetrahydrofolate + Ammonia + CO2 + NADH + H+ (R01221, EC 1.4.1.27). Catalysed by glycine cleavage system P protein (glycine dehydrogenase) subunit 1: gcvPA; glycine cleavage system P protein (glycine dehydrogenase) subunit 2: gcvPB; dihydrolipoyl dehydrogenase: lpdA; glycine cleavage system T protein (aminomethyltransferase): gcvT; glycine cleavage system H protein: gcvH (Spa11_37440).

[Galactose degradation, Leloir pathway, galactose => alpha-D-glucose-1P (module M00632, complete in this genome)]
(1) D-Galactose <=> alpha-D-Galactose (R10619, EC 5.1.3.3). Catalysed by aldose 1-epimerase: galM (Spa11_06220), mro (Spa11_27650).
(2) alpha-D-Galactose <=> alpha-D-Galactose 1-phosphate. ATP + alpha-D-Galactose <=> ADP + alpha-D-Galactose 1-phosphate (R01092, EC 2.7.1.6). Catalysed by galactokinase: galK (Spa11_24030).
(3) alpha-D-Galactose 1-phosphate + UDP-glucose <=> UDP-alpha-D-galactose + D-Glucose 1-phosphate. UDP-glucose + alpha-D-Galactose 1-phosphate <=> D-Glucose 1-phosphate + UDP-alpha-D-galactose (R00955, EC 2.7.7.12). Catalysed by UDPglucose--hexose-1-phosphate uridylyltransferase: Spa11_42290.
(4) UDP-alpha-D-galactose <=> UDP-glucose. UDP-glucose <=> UDP-alpha-D-galactose (R00291, EC 5.1.3.2). Catalysed by UDP-glucose 4-epimerase: galE (Spa11_06290); UDP-glucose 4-epimerase: capD (Spa11_33910).

[Leucine biosynthesis, 2-oxoisovalerate => 2-oxoisocaproate (module M00432, complete in this genome)]
(1) 3-Methyl-2-oxobutanoic acid + Acetyl-CoA <=> alpha-Isopropylmalate. alpha-Isopropylmalate + CoA <=> Acetyl-CoA + 3-Methyl-2-oxobutanoic acid + H2O (R01213, EC 2.3.3.13). Catalysed by 2-isopropylmalate synthase: leuA_1 (Spa11_05860), leuA_2 (Spa11_35460).
(2) alpha-Isopropylmalate => (2R,3S)-3-Isopropylmalate. alpha-Isopropylmalate <=> 2-Isopropylmaleate + H2O (R03968, EC 4.2.1.33). Catalysed by 3-isopropylmalate/(R)-2-methylmalate dehydratase large subunit: leuC (Spa11_16990); 3-isopropylmalate/(R)-2-methylmalate dehydratase small subunit: leuD1 (Spa11_17020). Then: (2R,3S)-3-Isopropylmalate <=> 2-Isopropylmaleate + H2O (R04001, EC 4.2.1.33). Catalysed by 3-isopropylmalate/(R)-2-methylmalate dehydratase large subunit: leuC; 3-isopropylmalate/(R)-2-methylmalate dehydratase small subunit: leuD1.
(3) (2R,3S)-3-Isopropylmalate <=> 4-Methyl-2-oxopentanoate. (2R,3S)-3-Isopropylmalate + NAD+ <=> (2S)-2-Isopropyl-3-oxosuccinate + NADH + H+ (R04426, EC 1.1.1.85). Catalysed by 3-isopropylmalate dehydrogenase: leuB (Spa11_30260). Then: 4-Methyl-2-oxopentanoate + CO2 <=> (2S)-2-Isopropyl-3-oxosuccinate (R01652). Non-enzymatic.

[Fatty acid biosynthesis, initiation (module M00082, complete in this genome)]
(1) Acetyl-CoA <=> Malonyl-CoA. ATP + Acetyl-CoA + HCO3- <=> ADP + Orthophosphate + Malonyl-CoA (R00742, EC 6.4.1.2). Catalysed by acetyl-CoA carboxylase, biotin carboxylase subunit: accC (Spa11_26040); acetyl-CoA carboxylase carboxyl transferase subunit alpha: accA (Spa11_29470); acetyl-CoA carboxylase carboxyl transferase subunit beta: accD (Spa11_34120); acetyl-CoA carboxylase biotin carboxyl carrier protein: accB (Spa11_26050).
(2) Malonyl-CoA <=> Malonyl-[acyl-carrier protein]. Malonyl-CoA + Acyl-carrier protein <=> CoA + Malonyl-[acyl-carrier protein] (R01626, EC 2.3.1.39). Catalysed by [acyl-carrier-protein] S-malonyltransferase: fabD (Spa11_37140).
(3) From the substrate of step 1: Acetyl-CoA <=> Acetyl-[acyl-carrier protein]. Reaction R01624. No gene is listed for this step.
(4) Acetyl-[acyl-carrier protein] + Malonyl-[acyl-carrier protein] <=> Acetoacetyl-[acp]. Reaction R04355 (fabF_1, fabF_2, fabF_3, fabF_4), as in step 1 of module M00083.
- Alternative to steps 3-4: Acetyl-CoA + Malonyl-[acyl-carrier protein] <=> Acetoacetyl-[acp]. Acetyl-CoA + Malonyl-[acyl-carrier protein] <=> Acetoacetyl-[acp] + CoA + CO2 (R10707, EC 2.3.1.180). Catalysed by 3-oxoacyl-[acyl-carrier-protein] synthase III: fabH_2 (Spa11_41370).

[Guanine ribonucleotide degradation, GMP => Urate (module M00959, complete in this genome)]
(1) GMP <=> Guanosine. GMP + H2O <=> Guanosine + Orthophosphate (R01227, EC 3.1.3.5). Catalysed by 5'-nucleotidase: yutF (Spa11_02400); 5'/3'-nucleotidase: surE (Spa11_32320).
(2) Guanosine <=> Guanine. Guanosine + Orthophosphate <=> Guanine + alpha-D-Ribose 1-phosphate (R02147, EC 2.4.2.1). Catalysed by purine-nucleoside phosphorylase: punA_1 (Spa11_18100), punA_2 (Spa11_18110); purine/pyrimidine-nucleoside phosphorylase: Spa11_16410.
(3) Guanine <=> Xanthine. Guanine + H2O <=> Xanthine + Ammonia (R01676, EC 3.5.4.3). Catalysed by guanine deaminase: guaD_2 (Spa11_24020).
(4) Xanthine <=> Urate. Xanthine + NAD+ + H2O <=> Urate + NADH + H+ (R02103, EC 1.17.1.4). Catalysed by xanthine dehydrogenase small subunit: ndhF (Spa11_23660); xanthine dehydrogenase large subunit: mop (Spa11_23650).

[Serine biosynthesis, glycerate-3P => serine (module M00020, complete in this genome)]
(1) 3-Phospho-D-glycerate <=> 3-Phosphonooxypyruvate. 3-Phospho-D-glycerate + NAD+ <=> 3-Phosphonooxypyruvate + NADH + H+ (R01513, EC 1.1.1.95). Catalysed by D-3-phosphoglycerate dehydrogenase / 2-oxoglutarate reductase: Spa11_02420, serA (Spa11_17770).
(2) 3-Phosphonooxypyruvate <=> O-Phospho-L-serine. O-Phospho-L-serine + 2-Oxoglutarate <=> 3-Phosphonooxypyruvate + L-Glutamate (R04173, EC 2.6.1.52). Catalysed by phosphoserine aminotransferase: serC (Spa11_17760).
(3) O-Phospho-L-serine <=> L-Serine. O-Phospho-L-serine + H2O <=> L-Serine + Orthophosphate (R00582, EC 3.1.3.3). Catalysed by phosphoserine phosphatase: pspA_1 (Spa11_29300).

[Phenylalanine biosynthesis, chorismate => phenylpyruvate => phenylalanine (module M00024, complete in this genome)]
(1) Chorismate <=> Prephenate (R01715, EC 5.4.99.5). Catalysed by chorismate mutase: aroH (Spa11_07790); chorismate mutase / prephenate dehydratase: pheA (Spa11_12740).
(2) Prephenate <=> Phenylpyruvate. Prephenate <=> Phenylpyruvate + H2O + CO2 (R01373, EC 4.2.1.51). Catalysed by chorismate mutase / prephenate dehydratase: pheA.
(3) Phenylpyruvate <=> L-Phenylalanine. L-Phenylalanine + 2-Oxoglutarate <=> Phenylpyruvate + L-Glutamate (R00694, EC 2.6.1.57, 2.6.1.9). Catalysed by histidinol-phosphate aminotransferase: hisC; aromatic-amino-acid transaminase: aspC (Spa11_41950).

[Proline biosynthesis, glutamate => proline (module M00015, complete in this genome)]
(1) L-Glutamate <=> L-Glutamyl 5-phosphate. ATP + L-Glutamate <=> ADP + L-Glutamyl 5-phosphate (R00239, EC 2.7.2.11). Catalysed by glutamate 5-kinase: proB (Spa11_38860).
(2) L-Glutamyl 5-phosphate <=> L-Glutamate 5-semialdehyde. L-Glutamate 5-semialdehyde + Orthophosphate + NADP+ <=> L-Glutamyl 5-phosphate + NADPH + H+ (R03313, EC 1.2.1.41). Catalysed by glutamate-5-semialdehyde dehydrogenase: proA (Spa11_04040).
(3) L-Glutamate 5-semialdehyde <=> (S)-1-Pyrroline-5-carboxylate. L-Glutamate 5-semialdehyde <=> (S)-1-Pyrroline-5-carboxylate + H2O (R03314). Non-enzymatic.
(4) (S)-1-Pyrroline-5-carboxylate <=> L-Proline. L-Proline + NADP+ <=> (S)-1-Pyrroline-5-carboxylate + NADPH + H+ (R01251, EC 1.5.1.2). Catalysed by pyrroline-5-carboxylate reductase: proC (Spa11_32150).

[Pyruvate oxidation, pyruvate => acetyl-CoA (module M00307, complete in this genome)]
(1) Pyruvate + Thiamin diphosphate => 2-(alpha-Hydroxyethyl)thiamine diphosphate. Pyruvate + Thiamin diphosphate <=> 2-(alpha-Hydroxyethyl)thiamine diphosphate + CO2 (R00014, EC 1.2.4.1, 2.2.1.6). Catalysed by pyruvate dehydrogenase E1 component: aceE (Spa11_42420); acetolactate synthase I/II/III large subunit: budB, ilvB1; acetolactate synthase I/III small subunit: ilvH.
(2) 2-(alpha-Hydroxyethyl)thiamine diphosphate + Enzyme N6-(lipoyl)lysine <=> [Dihydrolipoyllysine-residue acetyltransferase] S-acetyldihydrolipoyllysine + Thiamin diphosphate (R03270, EC 1.2.4.1). Catalysed by pyruvate dehydrogenase E1 component: aceE.
(3) [Dihydrolipoyllysine-residue acetyltransferase] S-acetyldihydrolipoyllysine => Acetyl-CoA + Enzyme N6-(dihydrolipoyl)lysine. Acetyl-CoA + Enzyme N6-(dihydrolipoyl)lysine <=> CoA + [Dihydrolipoyllysine-residue acetyltransferase] S-acetyldihydrolipoyllysine (R02569, EC 2.3.1.12). Catalysed by pyruvate dehydrogenase E2 component (dihydrolipoyllysine-residue acetyltransferase): pdhC (Spa11_42430).
- Alternative to steps 1-3: Pyruvate <=> Acetyl-CoA. Pyruvate + CoA + NAD+ <=> Acetyl-CoA + CO2 + NADH + H+ (R00209, EC 1.2.1.104). Catalysed by pyruvate dehydrogenase E1 component: aceE; dihydrolipoyl dehydrogenase: lpdA; pyruvate dehydrogenase E2 component (dihydrolipoyllysine-residue acetyltransferase): pdhC. Alternatively: 2 Reduced ferredoxin + Acetyl-CoA + CO2 + 2 H+ <=> 2 Oxidized ferredoxin + Pyruvate + CoA (R01196, EC 1.2.7.11). Catalysed by 2-oxoglutarate/2-oxoacid ferredoxin oxidoreductase subunit alpha: korA; 2-oxoglutarate/2-oxoacid ferredoxin oxidoreductase subunit beta: korB.
(4) Enzyme N6-(dihydrolipoyl)lysine <=> Enzyme N6-(lipoyl)lysine. Reaction R07618 (lpdA), as in step 6 of module M00009.

[Arginine biosynthesis, ornithine => arginine (module M00844, complete in this genome)]
(1) Carbamoyl phosphate + L-Ornithine <=> L-Citrulline. Carbamoyl phosphate + L-Ornithine <=> Orthophosphate + L-Citrulline (R01398, EC 2.1.3.3). Catalysed by ornithine carbamoyltransferase: argF (Spa11_07230).
(2) L-Citrulline + L-Aspartate <=> N-(L-Arginino)succinate. ATP + L-Citrulline + L-Aspartate <=> AMP + Diphosphate + N-(L-Arginino)succinate (R01954, EC 6.3.4.5). Catalysed by argininosuccinate synthase: argG (Spa11_36500).
(3) N-(L-Arginino)succinate <=> L-Arginine + Fumarate. N-(L-Arginino)succinate <=> Fumarate + L-Arginine (R01086, EC 4.3.2.1). Catalysed by argininosuccinate lyase: Spa11_46450.

[Glycogen biosynthesis, glucose-1P => glycogen/starch (module M00854, complete in this genome)]
(1) D-Glucose 1-phosphate <=> UDP-glucose. Reaction R00289. No gene is listed for this step.
(2) UDP-glucose <=> Amylose. Reaction R00292. No gene is listed for this step.
(3) From the substrate of step 1: D-Glucose 1-phosphate <=> ADP-glucose. ATP + D-Glucose 1-phosphate <=> Diphosphate + ADP-glucose (R00948, EC 2.7.7.27). Catalysed by glucose-1-phosphate adenylyltransferase: glgC_1 (Spa11_07610), glgC_2 (Spa11_44930).
(4) ADP-glucose <=> Amylose. ADP-glucose + Amylose <=> ADP + Amylose (R02421, EC 2.4.1.21). Catalysed by starch synthase: glgA_3 (Spa11_42300).
(5) Amylose <=> Starch (R02110, EC 2.4.1.18). Catalysed by 1,4-alpha-glucan branching enzyme: glgB_1 (Spa11_14930), glgB_2 (Spa11_38270).

[GDP-Man biosynthesis, Fru-6P => GDP-Man (module M01000, complete in this genome)]
(1) D-Fructose 6-phosphate <=> D-Mannose 6-phosphate. D-Mannose 6-phosphate <=> D-Fructose 6-phosphate (R00772, EC 5.3.1.8). Catalysed by mannose-6-phosphate isomerase: gmuF (Spa11_31430).
(2) D-Mannose 6-phosphate <=> D-Mannose 1-phosphate (R01818, EC 5.4.2.8). Catalysed by phosphomannomutase: glmM (Spa11_12130).
(3) D-Mannose 1-phosphate <=> GDP-mannose. GTP + D-Mannose 1-phosphate <=> Diphosphate + GDP-mannose (R00885, EC 2.7.7.13). Catalysed by mannose-1-phosphate guanylyltransferase: manC (Spa11_32490).

[Cysteine biosynthesis, serine => cysteine (module M00021, complete in this genome)]
(1) L-Serine <=> O-Acetyl-L-serine. L-Serine + Acetyl-CoA <=> O-Acetyl-L-serine + CoA (R00586, EC 2.3.1.30). Catalysed by serine O-acetyltransferase: cysE_1 (Spa11_33180), cysE_2 (Spa11_36890).
(2) O-Acetyl-L-serine + Hydrogen sulfide <=> L-Cysteine. O-Acetyl-L-serine + Hydrogen sulfide <=> L-Cysteine + Acetate (R00897, EC 2.5.1.47). Catalysed by cysteine synthase: cysK (Spa11_05140).

[Phosphate acetyltransferase-acetate kinase pathway, acetyl-CoA => acetate (module M00579, complete in this genome)]
(1) Acetyl-CoA <=> Acetyl phosphate. Acetyl-CoA + Orthophosphate <=> CoA + Acetyl phosphate (R00230, EC 2.3.1.8). Catalysed by phosphate acetyltransferase: pta (Spa11_38780).
(2) Acetyl phosphate <=> Acetate. ATP + Acetate <=> ADP + Acetyl phosphate (R00315, EC 2.7.2.1). Catalysed by acetate kinase: ackA (Spa11_38790).

[Proline degradation, proline => glutamate (module M00970, complete in this genome)]
(1) L-Proline <=> (S)-1-Pyrroline-5-carboxylate. L-Proline + Quinone <=> (S)-1-Pyrroline-5-carboxylate + Hydroquinone (R01253, EC 1.5.5.2). Catalysed by RHH-type transcriptional regulator, proline utilization regulon repressor / proline dehydrogenase / delta 1-pyrroline-5-carboxylate dehydrogenase: rocA1 (Spa11_36380).
(2) (S)-1-Pyrroline-5-carboxylate <=> L-Glutamate 5-semialdehyde. L-Glutamate 5-semialdehyde <=> (S)-1-Pyrroline-5-carboxylate + H2O (R03314). Non-enzymatic.
(3) L-Glutamate 5-semialdehyde <=> L-Glutamate. L-Glutamate 5-semialdehyde + NADP+ + H2O <=> L-Glutamate + NADPH + H+ (R13148, EC 1.2.1.88). Catalysed by RHH-type transcriptional regulator, proline utilization regulon repressor / proline dehydrogenase / delta 1-pyrroline-5-carboxylate dehydrogenase: rocA1.

[GDP-L-Fuc biosynthesis, GDP-Man => GDP-L-Fuc (module M01016, complete in this genome)]
(1) GDP-mannose <=> GDP-4-dehydro-6-deoxy-D-mannose. GDP-mannose <=> GDP-4-dehydro-6-deoxy-D-mannose + H2O (R00888, EC 4.2.1.47). Catalysed by GDPmannose 4,6-dehydratase: gmd (Spa11_45130).
(2) GDP-4-dehydro-6-deoxy-D-mannose <=> GDP-L-fucose. GDP-L-fucose + NADP+ <=> GDP-4-dehydro-6-deoxy-D-mannose + NADPH + H+ (R05692, EC 1.1.1.271). Catalysed by GDP-L-fucose synthase: fcl (Spa11_45140).

[beta-Oxidation (module M00087, partly present)]
(1) Palmitoyl-CoA <=> trans-Hexadec-2-enoyl-CoA. Reaction R01279. No gene is listed for this step.
(2) trans-Hexadec-2-enoyl-CoA <=> (S)-3-Hydroxyhexadecanoyl-CoA. (S)-3-Hydroxyhexadecanoyl-CoA <=> trans-Hexadec-2-enoyl-CoA + H2O (R04738, EC 4.2.1.17). Catalysed by 3-hydroxyacyl-CoA dehydrogenase / enoyl-CoA hydratase / 3-hydroxybutyryl-CoA epimerase / enoyl-CoA isomerase: fadB (Spa11_03760).
(3) (S)-3-Hydroxyhexadecanoyl-CoA <=> 3-Oxopalmitoyl-CoA. (S)-3-Hydroxyhexadecanoyl-CoA + NAD+ <=> 3-Oxopalmitoyl-CoA + NADH + H+ (R04737, EC 1.1.1.35). Catalysed by 3-hydroxyacyl-CoA dehydrogenase / enoyl-CoA hydratase / 3-hydroxybutyryl-CoA epimerase / enoyl-CoA isomerase: fadB.
(4) 3-Oxopalmitoyl-CoA <=> Tetradecanoyl-CoA + Acetyl-CoA. Tetradecanoyl-CoA + Acetyl-CoA <=> CoA + 3-Oxopalmitoyl-CoA (R03991, EC 2.3.1.16). Catalysed by acetyl-CoA acyltransferase: fadA (Spa11_03750).
(5) Tetradecanoyl-CoA <=> trans-Tetradec-2-enoyl-CoA. Reaction R03990. No gene is listed for this step.
(6) trans-Tetradec-2-enoyl-CoA <=> (S)-3-Hydroxytetradecanoyl-CoA. (S)-3-Hydroxytetradecanoyl-CoA <=> trans-Tetradec-2-enoyl-CoA + H2O (R04740, EC 4.2.1.17). Catalysed by 3-hydroxyacyl-CoA dehydrogenase / enoyl-CoA hydratase / 3-hydroxybutyryl-CoA epimerase / enoyl-CoA isomerase: fadB.
(7) (S)-3-Hydroxytetradecanoyl-CoA <=> 3-Oxotetradecanoyl-CoA. (S)-3-Hydroxytetradecanoyl-CoA + NAD+ <=> 3-Oxotetradecanoyl-CoA + NADH (R04739, EC 1.1.1.35). Catalysed by 3-hydroxyacyl-CoA dehydrogenase / enoyl-CoA hydratase / 3-hydroxybutyryl-CoA epimerase / enoyl-CoA isomerase: fadB.
(8) 3-Oxotetradecanoyl-CoA <=> Lauroyl-CoA + Acetyl-CoA. Lauroyl-CoA + Acetyl-CoA <=> CoA + 3-Oxotetradecanoyl-CoA (R03858, EC 2.3.1.16). Catalysed by acetyl-CoA acyltransferase: fadA.
(9) Lauroyl-CoA <=> 2-trans-Dodecenoyl-CoA. Reaction R03857. No gene is listed for this step.
(10) 2-trans-Dodecenoyl-CoA <=> (S)-3-Hydroxydodecanoyl-CoA. (S)-3-Hydroxydodecanoyl-CoA <=> 2-trans-Dodecenoyl-CoA + H2O (R04170, EC 4.2.1.17). Catalysed by 3-hydroxyacyl-CoA dehydrogenase / enoyl-CoA hydratase / 3-hydroxybutyryl-CoA epimerase / enoyl-CoA isomerase: fadB.
(11) (S)-3-Hydroxydodecanoyl-CoA <=> 3-Oxododecanoyl-CoA. (S)-3-Hydroxydodecanoyl-CoA + NAD+ <=> 3-Oxododecanoyl-CoA + NADH + H+ (R04741, EC 1.1.1.35). Catalysed by 3-hydroxyacyl-CoA dehydrogenase / enoyl-CoA hydratase / 3-hydroxybutyryl-CoA epimerase / enoyl-CoA isomerase: fadB.
(12) 3-Oxododecanoyl-CoA <=> Decanoyl-CoA + Acetyl-CoA. Decanoyl-CoA + Acetyl-CoA <=> CoA + 3-Oxododecanoyl-CoA (R04742, EC 2.3.1.16). Catalysed by acetyl-CoA acyltransferase: fadA.
(13) Decanoyl-CoA <=> trans-Dec-2-enoyl-CoA. Reaction R04754. No gene is listed for this step.
(14) trans-Dec-2-enoyl-CoA <=> (S)-Hydroxydecanoyl-CoA. (S)-Hydroxydecanoyl-CoA <=> trans-Dec-2-enoyl-CoA + H2O (R04744, EC 4.2.1.17). Catalysed by 3-hydroxyacyl-CoA dehydrogenase / enoyl-CoA hydratase / 3-hydroxybutyryl-CoA epimerase / enoyl-CoA isomerase: fadB.
(15) (S)-Hydroxydecanoyl-CoA <=> 3-Oxodecanoyl-CoA. Reaction R04743. No gene is listed for this step.
(16) 3-Oxodecanoyl-CoA <=> Octanoyl-CoA + Acetyl-CoA. Octanoyl-CoA + Acetyl-CoA <=> CoA + 3-Oxodecanoyl-CoA (R03778, EC 2.3.1.16). Catalysed by acetyl-CoA acyltransferase: fadA.
(17) Octanoyl-CoA <=> trans-Oct-2-enoyl-CoA. Reaction R03777. No gene is listed for this step.
(18) trans-Oct-2-enoyl-CoA <=> (S)-3-Hydroxyoctanoyl-CoA. (S)-3-Hydroxyoctanoyl-CoA <=> trans-Oct-2-enoyl-CoA + H2O (R04746, EC 4.2.1.17). Catalysed by 3-hydroxyacyl-CoA dehydrogenase / enoyl-CoA hydratase / 3-hydroxybutyryl-CoA epimerase / enoyl-CoA isomerase: fadB.
(19) (S)-3-Hydroxyoctanoyl-CoA <=> 3-Oxooctanoyl-CoA. (S)-3-Hydroxyoctanoyl-CoA + NAD+ <=> 3-Oxooctanoyl-CoA + NADH + H+ (R04745, EC 1.1.1.35). Catalysed by 3-hydroxyacyl-CoA dehydrogenase / enoyl-CoA hydratase / 3-hydroxybutyryl-CoA epimerase / enoyl-CoA isomerase: fadB.
(20) 3-Oxooctanoyl-CoA <=> Hexanoyl-CoA + Acetyl-CoA. Hexanoyl-CoA + Acetyl-CoA <=> CoA + 3-Oxooctanoyl-CoA (R04747, EC 2.3.1.16). Catalysed by acetyl-CoA acyltransferase: fadA.
(21) Hexanoyl-CoA <=> trans-Hex-2-enoyl-CoA. Reaction R04751. No gene is listed for this step.
(22) trans-Hex-2-enoyl-CoA <=> (S)-Hydroxyhexanoyl-CoA. (S)-Hydroxyhexanoyl-CoA <=> trans-Hex-2-enoyl-CoA + H2O (R04749, EC 4.2.1.17). Catalysed by 3-hydroxyacyl-CoA dehydrogenase / enoyl-CoA hydratase / 3-hydroxybutyryl-CoA epimerase / enoyl-CoA isomerase: fadB.
(23) (S)-Hydroxyhexanoyl-CoA <=> 3-Oxohexanoyl-CoA. (S)-Hydroxyhexanoyl-CoA + NAD+ <=> 3-Oxohexanoyl-CoA + NADH + H+ (R04748, EC 1.1.1.35). Catalysed by 3-hydroxyacyl-CoA dehydrogenase / enoyl-CoA hydratase / 3-hydroxybutyryl-CoA epimerase / enoyl-CoA isomerase: fadB.
(24) 3-Oxohexanoyl-CoA <=> Butanoyl-CoA + Acetyl-CoA. Acetyl-CoA + Butanoyl-CoA <=> CoA + 3-Oxohexanoyl-CoA (R01177, EC 2.3.1.16). Catalysed by acetyl-CoA acyltransferase: fadA.
(25) Butanoyl-CoA <=> Crotonoyl-CoA. Reaction R01175. No gene is listed for this step.
(26) Crotonoyl-CoA <=> (S)-3-Hydroxybutanoyl-CoA. (S)-3-Hydroxybutanoyl-CoA <=> Crotonoyl-CoA + H2O (R03026, EC 4.2.1.17). Catalysed by 3-hydroxyacyl-CoA dehydrogenase / enoyl-CoA hydratase / 3-hydroxybutyryl-CoA epimerase / enoyl-CoA isomerase: fadB.
(27) (S)-3-Hydroxybutanoyl-CoA <=> Acetoacetyl-CoA. (S)-3-Hydroxybutanoyl-CoA + NAD+ <=> Acetoacetyl-CoA + NADH + H+ (R01975, EC 1.1.1.35). Catalysed by 3-hydroxyacyl-CoA dehydrogenase / enoyl-CoA hydratase / 3-hydroxybutyryl-CoA epimerase / enoyl-CoA isomerase: fadB.
(28) Acetoacetyl-CoA <=> Acetyl-CoA. 2 Acetyl-CoA <=> CoA + Acetoacetyl-CoA (R00238, EC 2.3.1.16). Catalysed by acetyl-CoA acyltransferase: fadA.

[Reductive citrate cycle (Arnon-Buchanan cycle) (module M00173, partly present)]
(1) Acetyl-CoA <=> Pyruvate. Reaction R01196 (korA, korB), as in the alternative to steps 1-3 of module M00307.
(2) Pyruvate <=> Phosphoenolpyruvate. ATP + Pyruvate + Orthophosphate <=> AMP + Phosphoenolpyruvate + Diphosphate (R00206, EC 2.7.9.1). Catalysed by pyruvate, orthophosphate dikinase: ppdK (Spa11_06000).
(3) Phosphoenolpyruvate <=> Oxaloacetate. Orthophosphate + Oxaloacetate <=> H2O + Phosphoenolpyruvate + CO2 (R00345, EC 4.1.1.31). Catalysed by phosphoenolpyruvate carboxylase: ppc (Spa11_13360).
- Alternative to steps 2-3: Pyruvate <=> Oxaloacetate. ATP + Pyruvate + HCO3- <=> ADP + Orthophosphate + Oxaloacetate (R00344, EC 6.4.1.1). Catalysed by pyruvate carboxylase subunit B: cfiA (Spa11_32970).
(4) Oxaloacetate <=> (S)-Malate. Reaction R00342 (mdh), as in step 10 of module M00009.
(5) (S)-Malate <=> Fumarate. Reaction R01082 (fumC), as in step 9 of module M00009.
(6) Fumarate <=> Succinate. Reaction R02164 (frdA, frdB, sdhC), as in step 8 of module M00009.
(7) Succinate <=> Succinyl-CoA. Reaction R00405 (sucD, sucC), as in step 7 of module M00009.
(8) Succinyl-CoA <=> 2-Oxoglutarate. Reaction R01197 (korA, korB), as in the alternative to steps 4-5 of module M00009.
(9) 2-Oxoglutarate <=> Isocitrate. Reaction R00267 (icd), as in step 3 of module M00009.
(10) Isocitrate <=> cis-Aconitate. Reaction R01900 (acn), as in step 2 of module M00009.
(11) cis-Aconitate <=> Citrate. Reaction R01325 (acn), as in step 2 of module M00009.
(12) Citrate <=> (3S)-Citryl-CoA. Reaction R01322. No gene is listed for this step.
(13) (3S)-Citryl-CoA <=> Oxaloacetate + Acetyl-CoA. Reaction R00354. No gene is listed for this step.

[Tetrahydrofolate biosynthesis, GTP => THF (module M00126, partly present)]
(1) GTP <=> Formamidopyrimidine nucleoside triphosphate. Reaction R00428 (folE), as in step 1 of module M00988.
(2) Formamidopyrimidine nucleoside triphosphate <=> 2,5-Diaminopyrimidine nucleoside triphosphate. Reaction R05046 (folE), as in step 2 of module M00988.
(3) 2,5-Diaminopyrimidine nucleoside triphosphate <=> 2,5-Diamino-6-(5'-triphosphoryl-3',4'-trihydroxy-2'-oxopentyl)-amino-4-oxopyrimidine. Reaction R05048 (folE), as in step 3 of module M00988.
(4) 2,5-Diamino-6-(5'-triphosphoryl-3',4'-trihydroxy-2'-oxopentyl)-amino-4-oxopyrimidine <=> 7,8-Dihydroneopterin 3'-triphosphate. Reaction R04639 (folE), as in step 4 of module M00988.
(5) 7,8-Dihydroneopterin 3'-triphosphate <=> Dihydroneopterin phosphate. Reaction R04638. No gene is listed for this step.
(6) Dihydroneopterin phosphate <=> 7,8-Dihydroneopterin. Reaction R04621. No gene is listed for this step.
- Alternative to steps 5-6: 7,8-Dihydroneopterin 3'-triphosphate <=> 7,8-Dihydroneopterin. 7,8-Dihydroneopterin 3'-triphosphate + 3 H2O <=> 7,8-Dihydroneopterin + 3 Orthophosphate (R04620, EC 3.1.3.1). Catalysed by alkaline phosphatase D: phoD (Spa11_08160).
(7) 7,8-Dihydroneopterin <=> 6-(Hydroxymethyl)-7,8-dihydropterin. Reaction R03504. No gene is listed for this step.
(8) 6-(Hydroxymethyl)-7,8-dihydropterin <=> 6-Hydroxymethyl-7,8-dihydropterin diphosphate. ATP + 6-(Hydroxymethyl)-7,8-dihydropterin <=> AMP + 6-Hydroxymethyl-7,8-dihydropterin diphosphate (R03503, EC 2.7.6.3). Catalysed by 2-amino-4-hydroxy-6-hydroxymethyldihydropteridine diphosphokinase: folK (Spa11_44220).
(9) From the product of step 7: 6-(Hydroxymethyl)-7,8-dihydropterin <=> Dihydropteroate. 6-(Hydroxymethyl)-7,8-dihydropterin + 4-Aminobenzoate <=> Dihydropteroate + H2O (R03066, EC 2.5.1.15). Catalysed by dihydropteroate synthase: folP (Spa11_04050).
(10) From the product of step 8: 6-Hydroxymethyl-7,8-dihydropterin diphosphate <=> Dihydropteroate. 6-Hydroxymethyl-7,8-dihydropterin diphosphate + 4-Aminobenzoate <=> Diphosphate + Dihydropteroate (R03067, EC 2.5.1.15). Catalysed by dihydropteroate synthase: folP.
(11) Dihydropteroate <=> Dihydrofolate. ATP + Dihydropteroate + L-Glutamate <=> ADP + Orthophosphate + Dihydrofolate (R02237, EC 6.3.2.12, 6.3.2.17). Catalysed by dihydrofolate synthase / folylpolyglutamate synthase: Spa11_45600.
(12) Dihydrofolate <=> Tetrahydrofolate. Tetrahydrofolate + NAD+ <=> Dihydrofolate + NADH + H+ (R00936, EC 1.5.1.3). Catalysed by dihydrofolate reductase: dhfrIII (Spa11_43330). Alternatively: Tetrahydrofolate + NADP+ <=> Dihydrofolate + NADPH + H+ (R00939, EC 1.5.1.3). Catalysed by dihydrofolate reductase: dhfrIII.

[KDO2-lipid A biosynthesis, Raetz pathway, LpxL-LpxM type (module M00060, partly present)]
(1) UDP-N-acetyl-alpha-D-glucosamine <=> UDP-3-O-(3-hydroxytetradecanoyl)-N-acetylglucosamine. (3R)-3-Hydroxytetradecanoyl-[acyl-carrier protein] + UDP-N-acetyl-alpha-D-glucosamine <=> Acyl-carrier protein + UDP-3-O-(3-hydroxytetradecanoyl)-N-acetylglucosamine (R04567, EC 2.3.1.129). Catalysed by UDP-N-acetylglucosamine acyltransferase: lpxA_1 (Spa11_05980), lpxA_2 (Spa11_14850).
(2) UDP-3-O-(3-hydroxytetradecanoyl)-N-acetylglucosamine <=> UDP-3-O-(3-hydroxytetradecanoyl)-D-glucosamine. UDP-3-O-(3-hydroxytetradecanoyl)-N-acetylglucosamine + H2O <=> UDP-3-O-(3-hydroxytetradecanoyl)-D-glucosamine + Acetate (R04587, EC 3.5.1.108). Catalysed by UDP-3-O-[3-hydroxymyristoyl] N-acetylglucosamine deacetylase: lpxC (Spa11_14840).
(3) UDP-3-O-(3-hydroxytetradecanoyl)-D-glucosamine <=> UDP-2,3-bis(3-hydroxytetradecanoyl)glucosamine. UDP-3-O-(3-hydroxytetradecanoyl)-D-glucosamine + (3R)-3-Hydroxytetradecanoyl-[acyl-carrier protein] <=> UDP-2,3-bis(3-hydroxytetradecanoyl)glucosamine + Acyl-carrier protein (R04550, EC 2.3.1.191). Catalysed by UDP-3-O-[3-hydroxymyristoyl] glucosamine N-acyltransferase: lpxD (Spa11_06340).
(4) UDP-2,3-bis(3-hydroxytetradecanoyl)glucosamine <=> Lipid X. UDP-2,3-bis(3-hydroxytetradecanoyl)glucosamine + H2O <=> UMP + Lipid X (R04549, EC 3.6.1.54). Catalysed by UDP-2,3-diacylglucosamine hydrolase: Spa11_06350.
(5) UDP-2,3-bis(3-hydroxytetradecanoyl)glucosamine + Lipid X <=> Lipid A disaccharide. UDP-2,3-bis(3-hydroxytetradecanoyl)glucosamine + Lipid X <=> UDP + Lipid A disaccharide (R04606, EC 2.4.1.182). Catalysed by lipid-A-disaccharide synthase: Spa11_32640.
(6) Lipid A disaccharide <=> 2,3,2'3'-Tetrakis(3-hydroxytetradecanoyl)-D-glucosaminyl-1,6-beta-D-glucosamine 1,4'-bisphosphate. ATP + Lipid A disaccharide <=> ADP + 2,3,2'3'-Tetrakis(3-hydroxytetradecanoyl)-D-glucosaminyl-1,6-beta-D-glucosamine 1,4'-bisphosphate (R04657, EC 2.7.1.130). Catalysed by tetraacyldisaccharide 4'-kinase: lpxK (Spa11_37690).
(7) 2,3,2'3'-Tetrakis(3-hydroxytetradecanoyl)-D-glucosaminyl-1,6-beta-D-glucosamine 1,4'-bisphosphate <=> 3-Deoxy-D-manno-octulosonyl-lipid IV(A). 2,3,2'3'-Tetrakis(3-hydroxytetradecanoyl)-D-glucosaminyl-1,6-beta-D-glucosamine 1,4'-bisphosphate + CMP-3-deoxy-D-manno-octulosonate <=> 3-Deoxy-D-manno-octulosonyl-lipid IV(A) + CMP (R04658, EC 2.4.99.12). Catalysed by 3-deoxy-D-manno-octulosonic-acid transferase: waaA (Spa11_40300).
(8) 3-Deoxy-D-manno-octulosonyl-lipid IV(A) <=> KDO2-lipid IVA. 3-Deoxy-D-manno-octulosonyl-lipid IV(A) + CMP-3-deoxy-D-manno-octulosonate <=> KDO2-lipid IVA + CMP (R05074, EC 2.4.99.13). Catalysed by 3-deoxy-D-manno-octulosonic-acid transferase: waaA.
(9) KDO2-lipid IVA <=> Lauroyl-KDO2-lipid IV(A). Dodecanoyl-[acyl-carrier protein] + KDO2-lipid IVA <=> Lauroyl-KDO2-lipid IV(A) + Acyl-carrier protein (R05146, EC 2.3.1.241). Catalysed by Kdo2-lipid IVA lauroyltransferase/acyltransferase: htrB (Spa11_28150).
(10) Lauroyl-KDO2-lipid IV(A) <=> KDO2-lipid A. Reaction R05075. No gene is listed for this step.
